gmx (ericamanga/SoybeanSeedModel): Reactions with no subsystem (part 1 of 15)
Organism: an organism or community that the file does not name
2664 reactions and 6118 genes.

- NAD + (+)-borneol → H+ + NADH + (+)-camphor in the cytosol. +-BORNEOL-DEHYDROGENASE-RXN, encoded by GLYMA.12G092600 or GLYMA.12G092900 or GLYMA.11G180800 or GLYMA.03G113200 or GLYMA.15G211300 or GLYMA.12G092800.
- (+)-neomenthol + NADP+ → H+ + NADPH + (-)-menthone in the cytosol. +-NEOMENTHOL-DEHYDROGENASE-RXN, encoded by GLYMA.18G236500 or GLYMA.04G202700 or GLYMA.02G138300 or GLYMA.07G074600 or GLYMA.09G262500 or GLYMA.07G073900 or GLYMA.05G199500 or GLYMA.07G073800 or GLYMA.06G162800 or GLYMA.09G262600 or GLYMA.03G014300 or GLYMA.07G074100 or GLYMA.09G262800 or GLYMA.19G070300 or GLYMA.18G229700 or GLYMA.18G229400 or GLYMA.03G014500 or GLYMA.07G206900 or GLYMA.08G007000 or GLYMA.03G014400 or GLYMA.07G074400.
- NADP+ + (-)-menthone → H+ + NADPH + (+)-pulegone in the cytosol. RXN-5163, encoded by GLYMA.08G235500 or GLYMA.20G101300 or GLYMA.07G211500.
- NADP+ + (-)-menthol → H+ + NADPH + (-)-menthone in the cytosol. --MENTHOL-DEHYDROGENASE-RXN, encoded by GLYMA.07G074400 or GLYMA.07G073800 or GLYMA.03G014300 or GLYMA.09G262600 or GLYMA.18G229400 or GLYMA.07G073900 or GLYMA.09G262500 or GLYMA.18G229700 or GLYMA.03G014400 or GLYMA.07G206900 or GLYMA.07G074600 or GLYMA.02G138300 or GLYMA.07G074100 or GLYMA.19G070300 or GLYMA.03G014500 or GLYMA.09G262800 or GLYMA.18G236500.
- NADP+ + 5-alpha;-androstan-3beta;,17beta;-diol → H+ + NADPH + 5-alpha;-dihydrotestosterone in the cytosol. 1.1.1.210-RXN, encoded by GLYMA.03G066800 or GLYMA.09G229500 or GLYMA.12G006800 or GLYMA.03G066600 or GLYMA.01G102500 or GLYMA.01G102900 or GLYMA.03G070100 or GLYMA.01G102600 or GLYMA.18G187600 or GLYMA.07G137200 or GLYMA.03G066700 or GLYMA.18G187900.
- NADP+ + salutaridinol → H+ + NADPH + salutaridine in the cytosol. 1.1.1.248-RXN, encoded by GLYMA.13G006000.
- NAD + 2-(R)-hydroxypropyl-CoM → H+ + NADH + 2-oxopropyl-CoM in the cytosol. 1.1.1.268-RXN, encoded by GLYMA.12G092800.
- NAD + testosterone → H+ + NADH + androst-4-ene-3,17-dione in the cytosol. 1.1.1.51-RXN, encoded by GLYMA.03G222600 or GLYMA.19G219800 or GLYMA.03G222700.
- oxygen + D-arabinono-1,4-lactone → hydrogen peroxide + dehydro-D-arabinono-1,4-lactone in the cytosol. 1.1.3.37-RXN, encoded by GLYMA.19G259400 or GLYMA.16G020100 or GLYMA.17G195100 or GLYMA.16G020000 or GLYMA.07G050900 or GLYMA.19G259300 or GLYMA.16G019900 or GLYMA.03G260600.
- 2 H+ + 2 NADPH + 2 oxygen + L-Isoleucine → 2 NADP+ + CO2 + (E)-2-methylbutanal oxime + 3 H2O in the cytosol. 1.14.13.117-RXN, encoded by GLYMA.20G065100 or GLYMA.18G052200 or GLYMA.13G051600 or GLYMA.11G197400 or GLYMA.11G197800 or GLYMA.20G065000 or GLYMA.11G197300.
- 2 H+ + 2 NADPH + 2 oxygen + L-Valine → 2 NADP+ + CO2 + 3 H2O + (E)-2-methylpropanal-oxime in the cytosol. 1.14.13.118-RXN, encoded by GLYMA.20G065100 or GLYMA.18G052200 or GLYMA.13G051600 or GLYMA.11G197400 or GLYMA.11G197800 or GLYMA.20G065000 or GLYMA.11G197300.
- (E)-2-methylpropanal-oxime ⇌ (Z)-2-methylpropanal-oxime in the cytosol. 2-methylpropanal-oxime cis-trans isomerase, encoded by GLYMA.20G065100 or GLYMA.18G052200 or GLYMA.13G051600 or GLYMA.11G197400 or GLYMA.11G197800 or GLYMA.20G065000 or GLYMA.11G197300.
- (Z)-2-methylpropanal-oxime → H2O + 2-methylpropionitrile in the cytosol. RXN-5081, no gene assigned.
- H+ + NADPH + oxygen + 2-methylpropionitrile → NADP+ + H2O + acetone cyanohydrin in the cytosol. RXN-5082, no gene assigned.
- UDP-alpha;-D-glucose + acetone cyanohydrin → H+ + UDP + linamarin in the cytosol. LINAMARIN-SYNTHASE-RXN, no gene assigned.
- H+ + NADPH + oxygen + 4,4-dimethyl-5alpha;-cholest-7-en-3beta;-ol → NADP+ + H2O + 4beta;-hydroxymethyl-4alpha;-methyl-5alpha;-cholest-7-en-3beta;-ol in the cytosol. methylsterol monooxygenase, encoded by GLYMA.02G030900 or GLYMA.01G035200 or GLYMA.01G035100 or GLYMA.09G269200 or GLYMA.05G053300 or GLYMA.05G069500 or GLYMA.17G135800.
- H+ + NADPH + oxygen + 4beta;-hydroxymethyl-4alpha;-methyl-5alpha;-cholest-7-en-3beta;-ol → NADP+ + 2 H2O + 3beta;-hydroxy-4beta;-methyl-5alpha;-cholest-7-ene-4alpha;-carbaldehyde in the cytosol. methylsterol monooxygenase, encoded by GLYMA.02G030900 or GLYMA.01G035200 or GLYMA.01G035100 or GLYMA.09G269200 or GLYMA.05G053300 or GLYMA.05G069500 or GLYMA.17G135800.
- NADPH + oxygen + 3beta;-hydroxy-4beta;-methyl-5alpha;-cholest-7-ene-4alpha;-carbaldehyde → NADP+ + 3beta-hydroxy-4beta-methyl-5alpha-cholest-7-ene-4alpha-carboxylate + H2O in the cytosol. methylsterol monooxygenase, encoded by GLYMA.02G030900 or GLYMA.01G035200 or GLYMA.01G035100 or GLYMA.09G269200 or GLYMA.05G053300 or GLYMA.05G069500 or GLYMA.17G135800.
- NADP+ + 3beta-hydroxy-4beta-methyl-5alpha-cholest-7-ene-4alpha-carboxylate → NADPH + 4-ALPHA-METHYL-5-ALPHA-CHOLEST-7-EN-3-ON_c + CO2 in the cytosol. 1.1.1.170-RXN, encoded by GLYMA.07G107800 or GLYMA.06G058200 or GLYMA.03G002500 or GLYMA.07G143400 or GLYMA.12G159100 or GLYMA.14G223900 or GLYMA.17G262100.
- NAD + 3beta-hydroxy-4beta-methyl-5alpha-cholest-7-ene-4alpha-carboxylate → NADH + 4-ALPHA-METHYL-5-ALPHA-CHOLEST-7-EN-3-ON_c + CO2 in the cytosol. 1.1.1.170-RXN, encoded by GLYMA.07G107800 or GLYMA.06G058200 or GLYMA.03G002500 or GLYMA.07G143400 or GLYMA.12G159100 or GLYMA.14G223900 or GLYMA.17G262100.
- NADH + oxygen + 3beta;-hydroxy-4beta;-methyl-5alpha;-cholest-7-ene-4alpha;-carbaldehyde → NAD + 3beta-hydroxy-4beta-methyl-5alpha-cholest-7-ene-4alpha-carboxylate + H2O in the cytosol. methylsterol monooxygenase, encoded by GLYMA.02G030900 or GLYMA.01G035200 or GLYMA.01G035100 or GLYMA.09G269200 or GLYMA.05G053300 or GLYMA.05G069500 or GLYMA.17G135800.
- H+ + NADH + oxygen + 4beta;-hydroxymethyl-4alpha;-methyl-5alpha;-cholest-7-en-3beta;-ol → NAD + 2 H2O + 3beta;-hydroxy-4beta;-methyl-5alpha;-cholest-7-ene-4alpha;-carbaldehyde in the cytosol. methylsterol monooxygenase, encoded by GLYMA.02G030900 or GLYMA.01G035200 or GLYMA.01G035100 or GLYMA.09G269200 or GLYMA.05G053300 or GLYMA.05G069500 or GLYMA.17G135800.
- H+ + NADH + oxygen + 4,4-dimethyl-5alpha;-cholest-7-en-3beta;-ol → NAD + H2O + 4beta;-hydroxymethyl-4alpha;-methyl-5alpha;-cholest-7-en-3beta;-ol in the cytosol. methylsterol monooxygenase, encoded by GLYMA.02G030900 or GLYMA.01G035200 or GLYMA.01G035100 or GLYMA.09G269200 or GLYMA.05G053300 or GLYMA.05G069500 or GLYMA.17G135800.
- H+ + NADPH + oxygen + tabersonine → NADP+ + H2O + 16-hydroxytabersonine in the cytosol. 1.14.13.73-RXN, encoded by GLYMA.14G015000 or GLYMA.05G152600.
- H+ + NADPH + oxygen + taxa-4(20),11-dien-5alpha;-ol → NADP+ + H2O + taxa-4(20),11-dien-5alpha;,13alpha;-diol in the cytosol. 1.14.13.77-RXN, encoded by GLYMA.14G027600 or GLYMA.09G144300.
- H+ + NADPH + oxygen + N,N-dimethylaniline → NADP+ + H2O + N,N-dimethylaniline-N-oxide in the cytosol. 1.14.13.8-RXN, encoded by GLYMA.09G093800 or GLYMA.17G046600 or GLYMA.13G113100 or GLYMA.15G181900 or GLYMA.15G201100 or GLYMA.15G200600 or GLYMA.09G094000 or GLYMA.05G023600 or GLYMA.06G198100 or GLYMA.15G200700.
- H+ + NADPH + oxygen + lathosterol → NADP+ + 2 H2O + 7-dehydrocholesterol in the cytosol. 1.14.21.6-RXN, encoded by GLYMA.19G050500 or GLYMA.13G044800.
- H+ + NADH + oxygen + lathosterol → NAD + 2 H2O + 7-dehydrocholesterol in the cytosol. 1.14.21.6-RXN, encoded by GLYMA.19G050500 or GLYMA.13G044800.
- NAD+ + Formate → NADH + CO2 in the mitochondrion. 1.2.1.2-RXN, encoded by GLYMA.13G168700 or GLYMA.19G009000 or GLYMA.19G009100.
- Formate + NAD+ → NADH + CARBON-DIOXIDE_p in the plastid. 1.2.1.2-RXN, encoded by GLYMA.13G168700 or GLYMA.19G009000 or GLYMA.19G009100.
- CARBON-DIOXIDE_p + 5-amino-1-(5-phospho-beta;-D-ribosyl)imidazole → 2 H+ + 5-amino-1-(5-phospho-D-ribosyl)imidazole-4-carboxylate in the plastid. AIRCARBOXY-RXN, encoded by GLYMA.10G163700 or GLYMA.20G226300.
- ATP + L-ASPARTATE_p + 5-amino-1-(5-phospho-D-ribosyl)imidazole-4-carboxylate → H+ + phosphate + ADP + 5'-phosphoribosyl-4-(N-succinocarboxamide)-5-aminoimidazole in the plastid. SAICARSYN-RXN, encoded by GLYMA.14G178900 or GLYMA.02G211300.
- 5'-phosphoribosyl-4-(N-succinocarboxamide)-5-aminoimidazole → Fumarate + 5-amino-1-(5-phospho-D-ribosyl)imidazole-4-carboxamide in the plastid. AICARSYN-RXN, encoded by GLYMA.10G247800 or GLYMA.14G062500 or GLYMA.02G254000.
- 10-FORMYL-THF_p + 5-amino-1-(5-phospho-D-ribosyl)imidazole-4-carboxamide → Tetrahydrofolate + 5-formamido-1-(5-phospho-D-ribosyl)-imidazole-4-carboxamide in the plastid. AICARTRANSFORM-RXN, encoded by GLYMA.04G133100 or GLYMA.11G158400.
- 5-formamido-1-(5-phospho-D-ribosyl)-imidazole-4-carboxamide → H2O + IMP in the plastid. IMPCYCLOHYDROLASE-RXN, encoded by GLYMA.04G133100 or GLYMA.11G158400.
- IMP + GTP + L-ASPARTATE_p → 2 H+ + phosphate + GDP + adenylo-succinate in the plastid. ADENYLOSUCCINATE-SYNTHASE-RXN, encoded by GLYMA.03G139200 or GLYMA.19G142400 or GLYMA.18G123900.
- adenylo-succinate → AMP + Fumarate in the plastid. AMPSYN-RXN, encoded by GLYMA.10G247800 or GLYMA.14G062500 or GLYMA.02G254000.
- Tetrahydrofolate + L-Serine ⇌ H2O + Glycine + METHYLENE-THF_p in the plastid. GLYOHMETRANS_RXN_p, encoded by GLYMA.03G112900 or GLYMA.13G084900 or GLYMA.13G077700 or GLYMA.16G108100 or GLYMA.06G107800 or GLYMA.15G090000 or GLYMA.09G202000 or GLYMA.08G274400 or GLYMA.12G170300 or GLYMA.08G108900 or GLYMA.05G152100 or GLYMA.12G159200 or GLYMA.02G217100 or GLYMA.13G222300 or GLYMA.04G254300 or GLYMA.18G150000 or GLYMA.08G187800 or GLYMA.15G089900 or GLYMA.14G184500.
- ATP + Glycine + L-GAMMA-GLUTAMYLCYSTEINE_p → H+ + phosphate + glutathione + ADP in the plastid. GLUTATHIONE-SYN-RXN, encoded by GLYMA.19G237900 or GLYMA.19G237800 or GLYMA.19G237700 or GLYMA.03G240600.
- adenosine 5'-phosphosulfate + 2 glutathione → 2 H+ + sulfite + AMP + glutathione disulfide in the plastid. 5prime;-adenylylsulfate reductase (also used for EC 1.8.99.2), no gene assigned.
- NADPH + H+ + glutathione disulfide → NADP + 2 glutathione in the plastid. GLUTATHIONE-REDUCT-NADPH-RXN, encoded by GLYMA.07G250600 or GLYMA.05G163500 or GLYMA.16G155700 or GLYMA.10G032100 or GLYMA.02G142000 or GLYMA.02G074200 or GLYMA.02G141800.
- 2 glutathione + L-dehydro-ascorbate → H+ + glutathione disulfide + L-ascorbate in the plastid. 1.8.5.1-RXN, encoded by GLYMA.18G040100 or GLYMA.11G216400 or GLYMA.20G240300 or GLYMA.14G096700 or GLYMA.09G280900 or GLYMA.06G052600 or GLYMA.15G010700 or GLYMA.04G051900 or GLYMA.02G263800 or GLYMA.08G209900 or GLYMA.17G227700 or GLYMA.14G057300 or GLYMA.13G363100 or GLYMA.07G032600 or GLYMA.03G056300 or GLYMA.10G291100.
- H+ + L-ascorbate + hydrogen peroxide → L-dehydro-ascorbate + 2 H2O in the plastid. Ascorbic acid peroxidase, encoded by GLYMA.U021900 or GLYMA.12G073100.
- 2 H+ + 2 L-ascorbate + hydrogen peroxide → 2 H2O + 2 monodehydroascorbate radical in the plastid. L-ascorbate peroxidase, encoded by GLYMA.02G209000 or GLYMA.19G103900 or GLYMA.15G180400 or GLYMA.01G162400 or GLYMA.14G177200 or GLYMA.12G073100 or GLYMA.12G032300 or GLYMA.10G072600 or GLYMA.04G248300 or GLYMA.01G164600 or GLYMA.11G107200 or GLYMA.01G164700 or GLYMA.06G114400 or GLYMA.11G078400 or GLYMA.19G051400 or GLYMA.U021900 or GLYMA.11G080900 or GLYMA.06G068200.
- NADPH + 2 monodehydroascorbate radical → H+ + NADP + 2 L-ascorbate in the plastid. monodehydroascorbate reductase (NADPH), encoded by GLYMA.10G067500 or GLYMA.11G209100.
- H+ + L-ascorbate + violaxanthin → L-dehydro-ascorbate + H2O + antheraxanthin in the plastid. violaxanthin de-epoxidase, encoded by GLYMA.05G184900 or GLYMA.08G142900 or GLYMA.03G253500 or GLYMA.19G251000.
- NADPH + H+ + oxygen + antheraxanthin → NADP + H2O + violaxanthin in the plastid. RXN_7979_p, encoded by GLYMA.04G180600 or GLYMA.20G058100 or GLYMA.02G289400 or GLYMA.09G098900 or GLYMA.14G153300 or GLYMA.17G075800 or GLYMA.01G186200 or GLYMA.17G174500 or GLYMA.09G000600 or GLYMA.14G025600 or GLYMA.15G205900 or GLYMA.13G155200 or GLYMA.11G055700.
- H+ + L-ascorbate + antheraxanthin → L-dehydro-ascorbate + H2O + zeaxanthin in the plastid. violaxanthin de-epoxidase, encoded by GLYMA.05G184900 or GLYMA.08G142900 or GLYMA.03G253500 or GLYMA.19G251000.
- NADPH + H+ + oxygen + zeaxanthin → NADP + H2O + antheraxanthin in the plastid. RXN_7978_p, encoded by GLYMA.04G180600 or GLYMA.20G058100 or GLYMA.02G289400 or GLYMA.09G098900 or GLYMA.14G153300 or GLYMA.17G075800 or GLYMA.01G186200 or GLYMA.17G174500 or GLYMA.09G000600 or GLYMA.14G025600 or GLYMA.15G205900 or GLYMA.13G155200 or GLYMA.11G055700.
- 2 monodehydroascorbate radical → H+ + L-dehydro-ascorbate + L-ascorbate in the plastid. L-ascorbate peroxidase, no gene assigned.
- glutathione disulfide + hydrogen sulfide → glutathione + S-sulfanylglutathione in the plastid. RXN-15348, no gene assigned.
- 6 a reduced ferredoxin + 8 H+ + sulfite → 6 an oxidized ferredoxin + 3 H2O + hydrogen sulfide in the plastid. SULFITE-REDUCTASE-FERREDOXIN-RXN, encoded by GLYMA.12G019400 or GLYMA.11G093200.
- O-acetyl-L-serine + hydrogen sulfide → H+ + Acetate + L-Cysteine in the plastid. ACSERLY-RXN, encoded by GLYMA.19G242300 or GLYMA.03G244800 or GLYMA.20G229000 or GLYMA.08G164600 or GLYMA.10G247900 or GLYMA.01G237900 or GLYMA.11G005800 or GLYMA.07G206800 or GLYMA.20G148100 or GLYMA.03G006700 or GLYMA.15G262500 or GLYMA.20G228900 or GLYMA.02G138400 or GLYMA.10G159700 or GLYMA.19G119200 or GLYMA.10G159800 or GLYMA.18G234600 or GLYMA.09G258000 or GLYMA.01G051100.
- coenzyme A + ATP + Acetate → AMP + acetyl-CoA + diphosphate in the plastid. ACETATE--COA-LIGASE-RXN, encoded by GLYMA.15G135700 or GLYMA.09G029900 or GLYMA.07G242200 or GLYMA.17G031800 or GLYMA.07G242100 or GLYMA.08G115400 or GLYMA.06G208400 or GLYMA.05G155800 or GLYMA.15G207200 or GLYMA.19G107300 or GLYMA.16G044600 or GLYMA.05G157600 or GLYMA.08G113600 or GLYMA.04G144600.
- 3-methyl-2-oxobutanoate + acetyl-CoA + H2O → H+ + coenzyme A + (2S)-2-isopropylmalate in the plastid. 2-ISOPROPYLMALATESYN-RXN, encoded by GLYMA.13G025200 or GLYMA.20G245300 or GLYMA.19G120600 or GLYMA.03G005700 or GLYMA.19G120400 or GLYMA.13G024700 or GLYMA.17G159700 or GLYMA.10G295400.
- (2S)-2-isopropylmalate → H2O + 2-isopropylmaleate in the plastid. 3-isopropylmalate dehydratase, encoded by GLYMA.07G032200 or GLYMA.08G210500 or GLYMA.12G176600 or GLYMA.14G217300 or GLYMA.17G256100 or GLYMA.20G199600 or GLYMA.16G057900.
- H2O + 2-isopropylmaleate → (2R,3S)-3-isopropylmalate in the plastid. 3-isopropylmalate dehydratase, encoded by GLYMA.07G032200 or GLYMA.08G210500 or GLYMA.12G176600 or GLYMA.14G217300 or GLYMA.17G256100 or GLYMA.20G199600 or GLYMA.16G057900.
- NAD+ + (2R,3S)-3-isopropylmalate → H+ + NADH + (2S)-2-isopropyl-3-oxosuccinate in the plastid. 3-isopropylmalate dehydrogenase, encoded by GLYMA.15G005400 or GLYMA.13G367900 or GLYMA.11G079000.
- H+ + (2S)-2-isopropyl-3-oxosuccinate → CARBON-DIOXIDE_p + 4-methyl-2-oxopentanoate in the plastid. RXN-7800, no gene assigned.
- 2-oxoglutarate + L-Leucine ⇌ L-glutamate + 4-methyl-2-oxopentanoate in the plastid. BRANCHED-CHAINAMINOTRANSFERLEU-RXN, encoded by GLYMA.01G196300 or GLYMA.08G063300 or GLYMA.07G186100 or GLYMA.08G063200 or GLYMA.11G045300 or GLYMA.08G063000 or GLYMA.04G049200 or GLYMA.07G186000 or GLYMA.06G050100 or GLYMA.01G027400 or GLYMA.02G037600 or GLYMA.07G168700 or GLYMA.10G156700 or GLYMA.03G240100.
- L-glutamate + N-acetyl-L-glutamate 5-semialdehyde → 2-oxoglutarate + N-acetyl-L-ornithine in the plastid. ACETYLORNTRANSAM-RXN, encoded by GLYMA.07G118300 or GLYMA.10G255400.
- 2-oxoglutarate + L-ASPARTATE_p ⇌ L-glutamate + Oxaloacetate in the plastid. ASPAMINOTRANS-RXN, encoded by GLYMA.08G138800 or GLYMA.11G238300 or GLYMA.11G238200 or GLYMA.05G181000 or GLYMA.18G019100 or GLYMA.18G177700 or GLYMA.06G082400 or GLYMA.03G037700 or GLYMA.17G216000 or GLYMA.04G080700 or GLYMA.14G111800 or GLYMA.01G131100 or GLYMA.06G275700 or GLYMA.16G203600 or GLYMA.09G152700 or GLYMA.12G129700.
- 2-oxoglutarate + L-Isoleucine ⇌ L-glutamate + (S)-3-methyl-2-oxopentanoate in the plastid. Isoleucine transaminase, encoded by GLYMA.10G156700 or GLYMA.03G240100.
- 2-oxoglutarate + L-Valine ⇌ 3-methyl-2-oxobutanoate + L-glutamate in the plastid. Valine transaminase, encoded by GLYMA.10G156700 or GLYMA.03G240100.
- H+ + ATP + L-glutamate + tRNAGlu → AMP + diphosphate + L-glutamyl-tRNAGlu in the plastid. GLURS_RXN_p, encoded by GLYMA.10G125700 or GLYMA.14G153800 or GLYMA.10G141500 or GLYMA.07G124000 or GLYMA.03G097900 or GLYMA.20G090100.
- NADPH + L-glutamyl-tRNAGlu → NADP + tRNAGlu + glutamate-1-semialdehyde in the plastid. GLUTRNAREDUCT_RXN_p, encoded by GLYMA.07G184700 or GLYMA.14G185700 or GLYMA.08G064700 or GLYMA.04G089800 or GLYMA.06G091600 or GLYMA.02G218300.
- glutamate-1-semialdehyde → 5-aminolevulinate in the plastid. GSAAMINOTRANS-RXN, encoded by GLYMA.06G002900 or GLYMA.04G002900 or GLYMA.14G221900.
- 2 5-aminolevulinate → H+ + 2 H2O + porphobilinogen in the plastid. PORPHOBILSYNTH-RXN, encoded by GLYMA.04G247700 or GLYMA.06G115000.
- H2O + 4 porphobilinogen → 4 ammonium + hydroxymethylbilane in the plastid. OHMETHYLBILANESYN-RXN, encoded by GLYMA.11G094700 or GLYMA.11G015400 or GLYMA.01G227400 or GLYMA.12G021100.
- hydroxymethylbilane → H2O + uroporphyrinogen-III in the plastid. UROGENIIISYN-RXN, encoded by GLYMA.06G037300 or GLYMA.04G037000.
- 4 H+ + uroporphyrinogen-III → 4 CARBON-DIOXIDE_p + CoproporphyrinogenIII in the plastid. UROGENDECARBOX-RXN, encoded by GLYMA.13G269900 or GLYMA.11G235400 or GLYMA.18G021500 or GLYMA.12G229700.
- CARBON-DIOXIDE_p + diphosphate + Nicotinate ribonucleotide → 2 H+ + 5-phospho-alpha;-D-ribose 1-diphosphate + quinolinate in the plastid. QUINOPRIBOTRANS-RXN, encoded by GLYMA.07G165500 or GLYMA.09G118600 or GLYMA.02G238100.
- H+ + ATP + 5-phospho-alpha;-D-ribose 1-diphosphate → diphosphate + 1-(5-phospho-beta;-D-ribosyl)-ATP in the plastid. ATPPHOSPHORIBOSYLTRANS-RXN, encoded by GLYMA.03G176400 or GLYMA.14G136800 or GLYMA.19G177100.
- H2O + 1-(5-phospho-beta;-D-ribosyl)-ATP → 2 H+ + diphosphate + 1-(5-phospho-beta;-D-ribosyl)-AMP in the plastid. HISTPRATPHYD-RXN, encoded by GLYMA.11G241900 or GLYMA.16G046900.
- H2O + 1-(5-phospho-beta;-D-ribosyl)-AMP → 1-(5-phospho-beta;-D-ribosyl)-5-[(5-phosphoribosylamino)methylideneamino]imidazole-4-carboxamide in the plastid. HISTCYCLOHYD-RXN, encoded by GLYMA.11G241900 or GLYMA.16G046900.
- 1-(5-phospho-beta;-D-ribosyl)-5-[(5-phosphoribosylamino)methylideneamino]imidazole-4-carboxamide ⇌ phosphoribulosylformimino-AICAR-P in the plastid. PRIBFAICARPISOM-RXN, encoded by GLYMA.10G072300 or GLYMA.02G054800 or GLYMA.13G153700.
- L-glutamine + phosphoribulosylformimino-AICAR-P → H+ + L-glutamate + 5-amino-1-(5-phospho-D-ribosyl)imidazole-4-carboxamide + D-erythro-imidazole-glycerol-phosphate in the plastid. GLUTAMIDOTRANS-RXN, encoded by GLYMA.08G317500 or GLYMA.18G093200 or GLYMA.08G319400 or GLYMA.18G108400 or GLYMA.18G108300 or GLYMA.08G323300.
- D-erythro-imidazole-glycerol-phosphate → H2O + imidazole acetol-phosphate in the plastid. IMIDPHOSDEHYD-RXN, encoded by GLYMA.20G145900 or GLYMA.02G118700 or GLYMA.10G248300.
- L-glutamate + imidazole acetol-phosphate → 2-oxoglutarate + L-histidinol-phosphate in the plastid. HISTAMINOTRANS-RXN, encoded by GLYMA.16G155800.
- 2 a reduced ferredoxin + 2 H+ + 2-oxoglutarate + L-glutamine → 2 an oxidized ferredoxin + 2 L-glutamate in the plastid. GLUTAMATE-SYNTHASE-FERREDOXIN-RXN, encoded by GLYMA.03G128300 or GLYMA.19G130800.
- N-acetyl-L-ornithine + L-glutamate → N-acetyl-L-glutamate + L-ornithine in the plastid. GLUTAMATE-N-ACETYLTRANSFERASE-RXN, encoded by GLYMA.10G044300 or GLYMA.13G131900 or GLYMA.18G131800.
- ATP + N-acetyl-L-glutamate → ADP + N-acetylglutamyl-phosphate in the plastid. ACETYLGLUTKIN-RXN, encoded by GLYMA.06G074900 or GLYMA.04G073800.
- NADPH + H+ + N-acetylglutamyl-phosphate → NADP + phosphate + N-acetyl-L-glutamate 5-semialdehyde in the plastid. N-ACETYLGLUTPREDUCT-RXN, encoded by GLYMA.08G079000 or GLYMA.09G127500 or GLYMA.20G009400 or GLYMA.07G179700.
- L-ornithine + carbamoyl-phosphate ⇌ H+ + phosphate + L-citrulline in the plastid. ORNCARBAMTRANSFER-RXN, encoded by GLYMA.06G030600 or GLYMA.04G030500 or GLYMA.08G206400.
- ATP + L-glutamate + ammonium → H+ + phosphate + ADP + L-glutamine in the plastid. GLUTAMINESYN-RXN, encoded by GLYMA.12G109200 or GLYMA.10G060200 or GLYMA.15G102000 or GLYMA.09G173200 or GLYMA.13G210800 or GLYMA.07G104500 or GLYMA.02G244000 or GLYMA.02G127500 or GLYMA.15G186600 or GLYMA.18G041100 or GLYMA.14G213300 or GLYMA.14G213200 or GLYMA.11G215500 or GLYMA.02G243900.
- L-glutamine + chorismate → H+ + Pyruvate + L-glutamate + anthranilate in the plastid. ANTHRANSYN-RXN, encoded by GLYMA.16G058800 or GLYMA.20G012200 or GLYMA.07G175000 or GLYMA.20G103200 or GLYMA.10G286100 or GLYMA.18G028900 or GLYMA.18G028800.
- diphosphate + N-(5-phosphoribosyl)-anthranilate ⇌ anthranilate + 5-phospho-alpha;-D-ribose 1-diphosphate in the plastid. PRTRANS-RXN, encoded by GLYMA.08G283100 or GLYMA.04G184900.
- diphosphate + orotidine 5'-phosphate ⇌ 5-phospho-alpha;-D-ribose 1-diphosphate + Orotate in the plastid. OROPRIBTRANS-RXN, encoded by GLYMA.20G016900 or GLYMA.17G012700 or GLYMA.13G198700 or GLYMA.15G237000 or GLYMA.11G154200 or GLYMA.20G015500.
- diphosphate + L-glutamate + 5-phospho-beta;-D-ribosylamine ⇌ H2O + L-glutamine + 5-phospho-alpha;-D-ribose 1-diphosphate in the plastid. PRPPAMIDOTRANS-RXN, encoded by GLYMA.09G222700 or GLYMA.04G007300 or GLYMA.12G036200 or GLYMA.09G222600 or GLYMA.12G036100.
- H2O + 2 ATP + hydrogen carbonate + L-glutamine → 2 H+ + phosphate + 2 ADP + L-glutamate + carbamoyl-phosphate in the plastid. CARBPSYN-RXN, encoded by GLYMA.13G328600 or GLYMA.15G045100 or GLYMA.16G089200 or GLYMA.20G057200 or GLYMA.04G171000 or GLYMA.05G188500 or GLYMA.06G150000 or GLYMA.04G216000 or GLYMA.20G148800.
- L-ASPARTATE_p + carbamoyl-phosphate → H+ + phosphate + N-carbamoyl-L-aspartate in the plastid. ASPCARBTRANS-RXN, encoded by GLYMA.14G021000 or GLYMA.02G293500 or GLYMA.09G110200 or GLYMA.08G086000 or GLYMA.05G131400.
- H+ + N-carbamoyl-L-aspartate → H2O + DI-H-OROTATE_p in the plastid. DIHYDROOROT-RXN, encoded by GLYMA.06G291600 or GLYMA.16G076200 or GLYMA.12G114500.
- 2 H+ + ADP + carbamoyl-phosphate → CARBON-DIOXIDE_p + ATP + ammonium in the plastid. CARBAMATE-KINASE-RXN, no gene assigned.
- CARBON-DIOXIDE_p + H2O + D-ribulose-1,5-bisphosphate → 2 H+ + 2 3-phospho-D-glycerate in the plastid. RIBULOSE-BISPHOSPHATE-CARBOXYLASE-RXN, encoded by GLYMA.13G046200 or GLYMA.19G047000 or GLYMA.18G296900 or GLYMA.19G046800 or GLYMA.14G089500 or GLYMA.19G046600 or GLYMA.08G365300 or GLYMA.18G182200 or GLYMA.12G061600 or GLYMA.13G097100 or GLYMA.19G046900 or GLYMA.18G182300.
- 2-phospho-D-glycerate ⇌ 3-phospho-D-glycerate in the plastid. 3PGAREARR-RXN, encoded by GLYMA.09G270500 or GLYMA.18G219100 or GLYMA.18G279400.
- NAD+ + 3-phospho-D-glycerate ⇌ H+ + NADH + 3-phospho-hydroxypyruvate in the plastid. PGLYCDEHYDROG-RXN, encoded by GLYMA.10G261400 or GLYMA.07G003400 or GLYMA.20G129400 or GLYMA.08G223300 or GLYMA.13G372200.
- L-glutamate + 3-phospho-hydroxypyruvate → 2-oxoglutarate + 3-phospho-L-serine in the plastid. PSERTRANSAM-RXN, encoded by GLYMA.19G232600 or GLYMA.02G041900 or GLYMA.01G159800 or GLYMA.11G084400.
- H+ + NADH + 2-oxoglutarate + L-glutamine → NAD+ + 2 L-glutamate in the plastid. GLUTAMATE-SYNTHASE-NADH-RXN, encoded by GLYMA.08G269200 or GLYMA.18G066600 or GLYMA.04G236900 or GLYMA.14G162300 or GLYMA.06G127400 or GLYMA.19G065600.
- ATP + L-glutamate + L-Cysteine → H+ + phosphate + ADP + L-GAMMA-GLUTAMYLCYSTEINE_p in the plastid. GLUTCYSLIG-RXN, encoded by GLYMA.08G014300 or GLYMA.01G219900 or GLYMA.05G207600 or GLYMA.11G023600.
- ATP + L-glutamate → ADP + gamma;-L-glutamyl 5-phosphate in the plastid. GLUTKIN-RXN, encoded by GLYMA.14G110800 or GLYMA.14G065600 or GLYMA.01G099800 or GLYMA.07G137300 or GLYMA.18G034300 or GLYMA.18G188000 or GLYMA.03G069400 or GLYMA.02G251100.
- NADPH + H+ + gamma;-L-glutamyl 5-phosphate → NADP + phosphate + L-glutamate-5-semialdehyde in the plastid. GLUTSEMIALDEHYDROG-RXN, encoded by GLYMA.14G110800 or GLYMA.14G065600 or GLYMA.01G099800 or GLYMA.07G137300 or GLYMA.18G034300 or GLYMA.18G188000 or GLYMA.03G069400 or GLYMA.02G251100.
- H+ + H2O + (S)-1-pyrroline-5-carboxylate ⇌ L-glutamate-5-semialdehyde in the plastid. SPONTPRO-RXN, no gene assigned.
- acetyl-CoA + L-glutamate → H+ + coenzyme A + N-acetyl-L-glutamate in the plastid. N-ACETYLTRANSFER-RXN, encoded by GLYMA.01G194700 or GLYMA.10G044300 or GLYMA.05G106300 or GLYMA.05G106200 or GLYMA.17G160300 or GLYMA.11G047200 or GLYMA.13G131900 or GLYMA.18G131800.
- 2-oxoglutarate + L-arogenate ⇌ L-glutamate + prephenate in the plastid. PREPHENATE-TRANSAMINE-RXN, encoded by GLYMA.08G138800 or GLYMA.11G238300 or GLYMA.11G238200 or GLYMA.05G181000 or GLYMA.18G019100 or GLYMA.18G177700.
- NADPH + H+ + ATP + L-glutamate → NADP + phosphate + ADP + L-glutamate-5-semialdehyde in the plastid. PROLINE-MULTI, no gene assigned.
- 2-oxoglutarate + L,L-diaminopimelate ⇌ H+ + H2O + L-glutamate + (S)-2,3,4,5-tetrahydrodipicolinate in the plastid. RXN-7737, encoded by GLYMA.08G180600 or GLYMA.07G185700 or GLYMA.08G063500 or GLYMA.15G051800 or GLYMA.14G167600 or GLYMA.14G167700.
- NAD+ + (S)-2,3,4,5-tetrahydrodipicolinate → H+ + NADH + 2-3-DIHYDRODIPICOLINATE_p in the plastid. 2,3,4,5-tetrahydrodipicolinate:NAD(P)+ oxidoreductase, encoded by GLYMA.07G060300 or GLYMA.16G028900.
- NADPH + H+ + 2-3-DIHYDRODIPICOLINATE_p → NADP + (S)-2,3,4,5-tetrahydrodipicolinate in the plastid. DIHYDROPICRED_RXN_(NADP)_p, encoded by GLYMA.07G060300 or GLYMA.16G028900.
- 2-oxoglutarate + L-Tyrosine ⇌ L-glutamate + 4-hydroxyphenylpyruvate in the plastid. Tyrosine transaminase, encoded by GLYMA.09G152700 or GLYMA.01G027400 or GLYMA.02G037600 or GLYMA.16G203600.
- chorismate ⇌ prephenate in the plastid. CHORISMATEMUT-RXN, encoded by GLYMA.02G113000 or GLYMA.13G059400 or GLYMA.01G054500 or GLYMA.17G222700 or GLYMA.08G241000 or GLYMA.19G027100 or GLYMA.02G113100 or GLYMA.04G061100 or GLYMA.06G061700 or GLYMA.14G102700.
- H2O + 3-phospho-L-serine → phosphate + L-Serine in the plastid. RXN0-5114, encoded by GLYMA.06G203300 or GLYMA.04G162700.
- HOMO-CYS_p + L-Serine → H2O + L-cystathionine in the plastid. CYSTATHIONINE-BETA-SYNTHASE-RXN, encoded by GLYMA.14G014000.
- H2O + L-cystathionine → Pyruvate + ammonium + HOMO-CYS_p in the plastid. CYSTATHIONINE-BETA-LYASE-RXN, encoded by GLYMA.03G129700 or GLYMA.02G299900 or GLYMA.19G132000.
- 5-METHYL-THF_p + HOMO-CYS_p → Tetrahydrofolate + L-Methionine in the plastid. HOMOCYSMETB12_RXN_p, no gene assigned.
- H+ + 2 Pyruvate → CARBON-DIOXIDE_p + (S)-2-acetolactate in the plastid. ACETOLACTSYN-RXN, encoded by GLYMA.01G070700 or GLYMA.04G196100 or GLYMA.06G169700 or GLYMA.08G126100 or GLYMA.13G241000 or GLYMA.05G167700 or GLYMA.15G072500.
- NADPH + H+ + (S)-2-acetolactate → NADP + (R)-2,3-dihydroxy-3-methylbutanoate in the plastid. ketol-acid reductoisomerase, encoded by GLYMA.06G283200 or GLYMA.12G210000 or GLYMA.13G291300 or GLYMA.12G122900 or GLYMA.04G181400.
- (R)-2,3-dihydroxy-3-methylbutanoate → 3-methyl-2-oxobutanoate + H2O in the plastid. DIHYDROXYISOVALDEHYDRAT-RXN, encoded by GLYMA.13G207900.
- H+ + hydrogen carbonate ⇌ CARBON-DIOXIDE_p + H2O in the plastid. RXN0-5224, no gene assigned.
- H+ + 2-oxobutanoate + Pyruvate → CARBON-DIOXIDE_p + (S)-2-aceto-2-hydroxybutanoate in the plastid. 2-aceto-2-hydroxy-butyrate synthase, no gene assigned.
- NADPH + H+ + (S)-2-aceto-2-hydroxybutanoate → NADP + (R)-2,3-dihydroxy-3-methylpentanoate in the plastid. ACETOOHBUTREDUCTOISOM-RXN, no gene assigned.
- (R)-2,3-dihydroxy-3-methylpentanoate → H2O + (S)-3-methyl-2-oxopentanoate in the plastid. 2,3-Dihydroxy-3-methylvalerate dehydratase, no gene assigned.
- Pyruvate + L-aspartate-semialdehyde → H+ + 2 H2O + 2-3-DIHYDRODIPICOLINATE_p in the plastid. 4-hydroxy-tetrahydrodipicolinate synthase, encoded by GLYMA.18G221700 or GLYMA.03G022300 or GLYMA.09G268200 or GM-DAPA.
- H+ + D-glyceraldehyde 3-phosphate + Pyruvate → CARBON-DIOXIDE_p + 1-deoxy-D-xylulose 5-phosphate in the plastid. DXS-RXN, encoded by GLYMA.04G069600 or GLYMA.17G066500 or GLYMA.18G148700 or GLYMA.08G277100 or GLYMA.13G213500 or GLYMA.13G093900 or GLYMA.08G277000 or GLYMA.09G200500 or GLYMA.07G252600 or GLYMA.14G135000 or GLYMA.15G099300 or GLYMA.06G071300 or GLYMA.17G021800.
- NADPH + H+ + 1-deoxy-D-xylulose 5-phosphate → NADP + 2-C-methyl-D-erythritol 4-phosphate in the plastid. DXPREDISOM-RXN, encoded by GLYMA.17G066500 or GLYMA.13G093900 or GLYMA.16G089000 or GLYMA.05G037500 or GLYMA.17G089600.
- H+ + 2-C-methyl-D-erythritol 4-phosphate + CTP → 4-(cytidine 5'-diphospho)-2-C-methyl-D-erythritol + diphosphate in the plastid. 2.7.7.60-RXN, encoded by GLYMA.17G002400.
- 4-(cytidine 5'-diphospho)-2-C-methyl-D-erythritol + ATP → H+ + ADP + 2-phospho-4-(cytidine 5'-diphospho)-2-C-methyl-D-erythritol in the plastid. 2.7.1.148-RXN, encoded by GLYMA.17G179800 or GLYMA.20G046800 or GLYMA.13G072700.
- 2-phospho-4-(cytidine 5'-diphospho)-2-C-methyl-D-erythritol → CMP + 2-C-methyl-D-erythritol-2,4-cyclodiphosphate in the plastid. RXN0-302, encoded by GLYMA.12G139900 or GLYMA.11G021400.
- 2 a reduced ferredoxin + H+ + 2-C-methyl-D-erythritol-2,4-cyclodiphosphate → 2 an oxidized ferredoxin + H2O + 1-hydroxy-2-methyl-2-(E)-butenyl 4-diphosphate in the plastid. RXN0-882, encoded by GLYMA.13G326400 or GLYMA.12G173200.
- NADPH + H+ + 1-hydroxy-2-methyl-2-(E)-butenyl 4-diphosphate → NADP + H2O + DELTA3-ISOPENTENYL-PP_p in the plastid. ISPH2-RXN, encoded by GLYMA.12G046000 or GLYMA.11G120900.
- DELTA3-ISOPENTENYL-PP_p + (2E,6E)-farnesyl diphosphate → diphosphate + geranylgeranyl diphosphate in the plastid. FARNESYLTRANSTRANSFERASE-RXN, encoded by GLYMA.16G141700 or GLYMA.01G178300 or GLYMA.13G326600 or GLYMA.02G059000 or GLYMA.11G063900 or GLYMA.19G144800 or GLYMA.14G023000 or GLYMA.13G262200 or GLYMA.15G243100 or GLYMA.08G093400.
- NADPH + H+ + geranylgeranyl diphosphate → NADP + dihydrogeranylgeranyl-PP in the plastid. RXN-7658, no gene assigned.
- NADPH + H+ + dihydrogeranylgeranyl-PP → NADP + tetrahydrogeranylgeranyl-PP in the plastid. RXN-7659, no gene assigned.
- NADPH + H+ + tetrahydrogeranylgeranyl-PP → NADP + phytyl diphosphate in the plastid. RXN-7660, no gene assigned.
- H+ + phytyl diphosphate + chlorophyllide b → diphosphate + CHLOROPHYLL-B_p in the plastid. RXN-7674, no gene assigned.
- NADPH + CHLOROPHYLL-B_p → NADP + 71-hydroxychlorophyll a in the plastid. RXN-7678, encoded by GLYMA.15G215900 or GLYMA.07G085700 or GLYMA.09G191200.
- 2 a reduced ferredoxin + 2 H+ + 71-hydroxychlorophyll a → 2 an oxidized ferredoxin + H2O + CHLOROPHYLL-A_p in the plastid. RXN-7679, encoded by GLYMA.10G128400 or GLYMA.20G079900.
- H+ + phytyl diphosphate + chlorophyllide a ⇌ diphosphate + CHLOROPHYLL-A_p in the plastid. RXN1F-66, encoded by GLYMA.16G098000 or GLYMA.18G203400 or GLYMA.07G152300 or GLYMA.16G098300.
- 2 a reduced ferredoxin + H+ + NADP ⇌ NADPH + 2 an oxidized ferredoxin in the plastid. 1.18.1.2-RXN, encoded by GLYMA.01G165700 or GLYMA.09G024100 or GLYMA.15G130100 or GLYMA.11G077600 or GLYMA.16G127300 or GLYMA.02G047600.
- an oxidized ferredoxin + a reduced plastocyanin + Photon → a reduced ferredoxin + an oxidized plastocyanin in the plastid. RXN490_3650_p, encoded by GLYMA.09G087700 or GLYMA.19G260600 or GLYMA.11G181100 or GLYMA.13G088500 or GLYMA.12G092000 or GLYMA.15G194300 or GLYMA.04G112800 or GLYMA.03G261500 or GLYMA.06G321900 or GLYMA.07G049000 or GLYMA.16G017600 or GLYMA.06G150300 or GLYMA.04G215800 or GLYMA.09G090100 or GLYMA.18G155300 or GLYMA.05G022900 or GLYMA.18G241700 or GLYMA.07G143800 or GLYMA.U016600 or GLYMA.09G144500 or GLYMA.06G224500 or GLYMA.09G250800.
- 2 H+ + PLASTOQUINOL-1_p + 2 an oxidized plastocyanin → a plastoquinone + 4 Pumped-PROTON_p + 2 a reduced plastocyanin in the plastid. PLASTOQUINOL__PLASTOCYANIN_REDUCTASE_RXN_p, encoded by GLYMA.01G058600 or GLYMA.12G199400 or GLYMA.13G302900.
- 2 a reduced ferredoxin + 2 H+ + a plastoquinone → 2 an oxidized ferredoxin + PLASTOQUINOL-1_p in the plastid. Ferredoxin Plastoquinone Reductase, no gene assigned.
- 2 PLASTOQUINOL-1_p + oxygen → 2 H2O + 2 a plastoquinone in the plastid. Plastoquinol_Oxidase_p, no gene assigned.
- 2 a reduced ferredoxin + 6 H+ + a plastoquinone → 2 an oxidized ferredoxin + PLASTOQUINOL-1_p + 4 Pumped-PROTON_p in the plastid. NADPH_Dehydrogenase_p, no gene assigned.
- 3 phosphate + 3 ADP + 14 Pumped-PROTON_p → 11 H+ + 3 H2O + 3 ATP in the plastid. Plastidial ATP Synthase, no gene assigned.
- 2 H2O + 2 a plastoquinone + 4 Photon → 2 PLASTOQUINOL-1_p + oxygen in the plastid. PSII-RXN, encoded by GLYMA.17G262400 or GLYMA.19G227400 or GLYMA.04G014500 or GLYMA.06G073600 or GLYMA.07G148400 or GLYMA.14G224100 or GLYMA.06G055500 or GLYMA.15G174200 or GLYMA.04G055300 or GLYMA.19G093600 or GLYMA.03G123100 or GLYMA.03G230300 or GLYMA.06G014500 or GLYMA.09G073900 or GLYMA.06G122400 or GLYMA.09G067700 or GLYMA.19G126700 or GLYMA.04G241000 or GLYMA.04G072300 or GLYMA.13G028200 or GLYMA.11G162200 or GLYMA.04G095000 or GLYMA.05G073600 or GLYMA.08G281300 or GLYMA.06G217900 or GLYMA.01G153500.
- 6 a reduced ferredoxin + 8 H+ + Nitrite → 6 an oxidized ferredoxin + 2 H2O + ammonium in the plastid. FERREDOXIN--NITRITE-REDUCTASE-RXN, encoded by GLYMA.02G132100 or GLYMA.07G212800.
- 2 a reduced ferredoxin + 2 H+ + oxygen + Linoleoyl-ACPs_p → 2 an oxidized ferredoxin + 2 H2O + Linolenoyl-ACPs_p in the plastid. Linolenoyl_ACP_desaturase_p, no gene assigned.
- H2O + Linolenoyl-ACPs_p → H+ + a holo-[acyl-carrier protein] + Alpha-linolenate in the plastid. Alpha-Linolenoyl-ACP-hydrolase, no gene assigned.
- a holo-[acyl-carrier protein] + malonyl-CoA → coenzyme A + a malonyl-[acp] in the plastid. MALONYL-COA-ACP-TRANSACYL-RXN, encoded by GLYMA.03G110900 or GLYMA.18G057700 or GLYMA.11G164500.
- H+ + acetyl-CoA + a malonyl-[acp] → CARBON-DIOXIDE_p + coenzyme A + an acetoacetyl-[acp] in the plastid. 2.3.1.180-RXN, encoded by GLYMA.09G277400 or GLYMA.18G211400 or GLYMA.15G003100.
- NADPH + H+ + an acetoacetyl-[acp] → NADP + a (R)-3-hydroxybutanoyl-[acp] in the plastid. acetoacetyl-[acyl-carrier protein] reductase, no gene assigned.
- a (R)-3-hydroxybutanoyl-[acp] → H2O + a crotonyl-[acp] in the plastid. (3R)-3-hydroxybutanoyl-[acyl-carrier-protein] hydratase, encoded by GLYMA.15G052500 or GLYMA.08G073900 or GLYMA.08G179900 or GLYMA.05G118800 or GLYMA.05G118900.
- H+ + NADH + a crotonyl-[acp] → NAD+ + a butyryl-[acp] in the plastid. crotonyl-[acp] reductase, encoded by GLYMA.12G027300 or GLYMA.11G101400 or GLYMA.08G345900 or GLYMA.18G156100.
- H+ + a malonyl-[acp] + a butyryl-[acp] → CARBON-DIOXIDE_p + a holo-[acyl-carrier protein] + a 3-oxo-hexanoyl-[acp] in the plastid. 3-oxo-hexanoyl-[acyl-carrier protein] synthase, encoded by GLYMA.05G129600 or GLYMA.08G084300 or GLYMA.18G270400.
- NADPH + H+ + a 3-oxo-hexanoyl-[acp] → NADP + an (R)-3-hydroxyhexanoyl-[acp] in the plastid. 3-hydroxyhexanoyl-[acyl-carrier protein] reductase, no gene assigned.
- an (R)-3-hydroxyhexanoyl-[acp] → H2O + a trans hex-2-enoyl-[acp] in the plastid. 3-hydroxyhexanoyl-[acyl-carrier protein] dehydratase, no gene assigned.
- H+ + NADH + a trans hex-2-enoyl-[acp] → NAD+ + a hexanoyl-[acyl-carrier-protein] in the plastid. trans hex-2-enoyl-[acp]-reductase, encoded by GLYMA.12G027300 or GLYMA.11G101400 or GLYMA.08G345900 or GLYMA.18G156100.
- H+ + a malonyl-[acp] + a hexanoyl-[acyl-carrier-protein] → CARBON-DIOXIDE_p + a holo-[acyl-carrier protein] + a 3-oxo-octanoyl-[acp] in the plastid. 3-oxo-octanoyl-[acyl-carrier protein] synthase, encoded by GLYMA.05G129600 or GLYMA.08G084300 or GLYMA.18G270400.
- NADPH + H+ + a 3-oxo-octanoyl-[acp] → NADP + a (R)-3-hydroxyoctanoyl-[acp] in the plastid. 3-oxo-octanoyl-[acyl-carrier protein] reductase, no gene assigned.
- a (R)-3-hydroxyoctanoyl-[acp] → H2O + a trans oct-2-enoyl-[acp] in the plastid. 3-hydroxyoctanoyl-[acyl-carrier-protein] dehydratase, no gene assigned.
- H+ + NADH + a trans oct-2-enoyl-[acp] → NAD+ + an octanoyl-[acp] in the plastid. trans oct-2-enoyl-[acp] reductase, encoded by GLYMA.12G027300 or GLYMA.11G101400 or GLYMA.08G345900 or GLYMA.18G156100.
- H+ + a malonyl-[acp] + an octanoyl-[acp] → CARBON-DIOXIDE_p + a holo-[acyl-carrier protein] + a 3-oxo-decanoyl-[acp] in the plastid. 3-oxo-decanoyl-[acyl-carrier protein] synthase, encoded by GLYMA.05G129600 or GLYMA.08G084300 or GLYMA.18G270400.
- NADPH + H+ + a 3-oxo-decanoyl-[acp] → NADP + an (R)-3-hydroxydecanoyl-[acp] in the plastid. 3-oxo-decanoyl-[acyl-carrier protein] reductase, no gene assigned.
- an (R)-3-hydroxydecanoyl-[acp] → H2O + a trans-delta;2-decenoyl-[acp] in the plastid. 3-hydroxydecanoyl-[acyl-carrier-protein] dehydratase, no gene assigned.